Folate Biosynthesis in Chlamydia trachomatis
Subsystem of Chlamydia_trachomatis_D/UW-3/CX_SEED_model (yw595/SEED), a genome-scale metabolic model of Chlamydia trachomatis. It holds 9 reactions and 6 genes.
The model file names no subsystems; reactions are grouped by the subsystem or pathway that their identifiers have in BiGG, VMH, KEGG or MetaCyc, so a group may be only a fragment of its pathway.

reaction | equation | compartment | EC | gene rule | PMID
rxn00907: 5,10-methylenetetrahydrofolate:NADP+ oxidoreductase | NADP + 5-10-Methylenetetrahydrofolate ⇌ NADPH + 5-10-Methenyltetrahydrofolate | cytosol | 1.5.1.5 | peg.79 | -
rxn02504: 2-Amino-4-hydroxy-6-(D-erythro-1,2,3-trihydroxypropyl)-7,8- | Dihydroneopterin ⇌ Glycolaldehyde + 6-hydroxymethyl dihydropterin | cytosol | 4.1.2.25 | peg.629 | -
rxn02200: 2-Amino-4-hydroxy-6-hydroxymethyl-7,8-dihydropteridine:4- | ABEE + 6-hydroxymethyl dihydropterin ⇌ H2O + Dihydropteroate | cytosol | 2.5.1.15 | peg.628 | -
rxn02503: ATP:2-amino-4-hydroxy-6-hydroxymethyl-7,8-dihydropteridine | ATP + 6-hydroxymethyl dihydropterin ⇌ AMP + 2-Amino-4-hydroxy-6-hydroxymethyl-7-8-dihydropteridinediphosphate | cytosol | 2.7.6.3 | peg.628 | -
rxn02201: 2-Amino-4-hydroxy-6-hydroxymethyl-7,8-dihydropteridine- | ABEE + 2-Amino-4-hydroxy-6-hydroxymethyl-7-8-dihydropteridinediphosphate → PPi + Dihydropteroate | cytosol | 2.5.1.15 | peg.628 | -
rxn00692: 5,10-Methylenetetrahydrofolate:glycine hydroxymethyltransferase | H2O + Glycine + 5-10-Methylenetetrahydrofolate ⇌ L-Serine + Tetrahydrofolate | cytosol | 2.1.2.1 | peg.442 | -
rxn00689: Tetrahydrofolate:L-glutamate gamma-ligase (ADP-forming) | ATP + L-Glutamate + Tetrahydrofolate → ADP + Phosphate + H+ + THF-L-glutamate | cytosol | 6.3.2.17 | peg.626 | -
rxn00686: 5,6,7,8-Tetrahydrofolate:NADP+ oxidoreductase | NADP + Tetrahydrofolate ⇌ NADPH + H+ + Dihydrofolate | cytosol | 1.5.1.3 | peg.627 | -
rxn01602: Dihydrofolate:NADP+ oxidoreductase | NADP + Dihydrofolate ⇌ NADPH + H+ + Folate | cytosol | 1.5.1.3 | peg.627 | -

Genes: peg.79, peg.626, peg.628, peg.627, peg.629, peg.442